A KEGG organism pathway
Organism: Komagataeibacter rhaeticus (Prokaryotes > Bacteria > Alphaproteobacteria > Komagataeibacter) (part 2 of 6)
The steps and any description are KEGG's general ones. This genome's genes are matched to them by orthology.

Reaction sequence 10:
5) New starting compound: CDP <=> dCDP. dCDP + Thioredoxin disulfide + H2O <=> Thioredoxin + CDP (R02024, EC 1.17.4.1). Catalysed by ribonucleoside-diphosphate reductase alpha chain: GWK63_01640, GWK63_09145; ribonucleoside-diphosphate reductase beta chain: GWK63_09140.
6) dCDP <=> dCTP. ATP + dCDP <=> ADP + dCTP (R02326, EC 2.7.4.6). Catalysed by nucleoside-diphosphate kinase: ndk.
7) New starting compound: UDP <=> dUDP. dUDP + Thioredoxin disulfide + H2O <=> Thioredoxin + UDP (R02018, EC 1.17.4.1). Catalysed by ribonucleoside-diphosphate reductase alpha chain: GWK63_01640, GWK63_09145; ribonucleoside-diphosphate reductase beta chain: GWK63_09140.
8) dUDP <=> dUTP. ATP + dUDP <=> ADP + dUTP (R02331, EC 2.7.4.6). Catalysed by nucleoside-diphosphate kinase: ndk.

Reaction sequence 11:
1) GTP <=> Formamidopyrimidine nucleoside triphosphate. GTP + H2O <=> Formamidopyrimidine nucleoside triphosphate (R00428, EC 3.5.4.16). Catalysed by GTP cyclohydrolase IA: folE (GWK63_12885).
2) Formamidopyrimidine nucleoside triphosphate <=> 2,5-Diaminopyrimidine nucleoside triphosphate. Formamidopyrimidine nucleoside triphosphate + H2O <=> 2,5-Diaminopyrimidine nucleoside triphosphate + Formate (R05046, EC 3.5.4.16). Catalysed by GTP cyclohydrolase IA: folE.
3) 2,5-Diaminopyrimidine nucleoside triphosphate <=> 2,5-Diamino-6-(5'-triphosphoryl-3',4'-trihydroxy-2'-oxopentyl)-amino-4-oxopyrimidine (R05048, EC 3.5.4.16). Catalysed by GTP cyclohydrolase IA: folE.
4) 2,5-Diamino-6-(5'-triphosphoryl-3',4'-trihydroxy-2'-oxopentyl)-amino-4-oxopyrimidine <=> 7,8-Dihydroneopterin 3'-triphosphate. 7,8-Dihydroneopterin 3'-triphosphate + H2O <=> 2,5-Diamino-6-(5'-triphosphoryl-3',4'-trihydroxy-2'-oxopentyl)-amino-4-oxopyrimidine (R04639, EC 3.5.4.16). Catalysed by GTP cyclohydrolase IA: folE.
5) 7,8-Dihydroneopterin 3'-triphosphate <=> 6-Carboxy-5,6,7,8-tetrahydropterin. 7,8-Dihydroneopterin 3'-triphosphate + H2O <=> 6-Carboxy-5,6,7,8-tetrahydropterin + Acetaldehyde + Triphosphate (R09959, EC 4.1.2.50). Catalysed by 6-pyruvoyltetrahydropterin/6-carboxytetrahydropterin synthase: GWK63_05240.
6) 6-Carboxy-5,6,7,8-tetrahydropterin <=> 7-Carboxy-7-carbaguanine. 6-Carboxy-5,6,7,8-tetrahydropterin <=> 7-Carboxy-7-carbaguanine + Ammonia (R10002, EC 4.3.99.3). Catalysed by 7-carboxy-7-deazaguanine synthase: queE (GWK63_05250).
7) 7-Carboxy-7-carbaguanine <=> 7-Cyano-7-carbaguanine. 2 ATP + Ammonia + 7-Carboxy-7-carbaguanine <=> 2 AMP + 2 Diphosphate + 7-Cyano-7-carbaguanine (R09978, EC 6.3.4.20). Catalysed by 7-cyano-7-deazaguanine synthase: queC (GWK63_05245).
8) 7-Cyano-7-carbaguanine <=> 7-Aminomethyl-7-carbaguanine. 7-Aminomethyl-7-carbaguanine + 2 NADP+ <=> 7-Cyano-7-carbaguanine + 2 NADPH + 2 H+ (R07605, EC 1.7.1.13). Catalysed by 7-cyano-7-deazaguanine reductase: queF (GWK63_13135).

Reaction sequence 12:
1) Phosphoenolpyruvate + D-Erythrose 4-phosphate <=> 2-Dehydro-3-deoxy-D-arabino-heptonate 7-phosphate. Phosphoenolpyruvate + D-Erythrose 4-phosphate + H2O <=> 2-Dehydro-3-deoxy-D-arabino-heptonate 7-phosphate + Orthophosphate (R01826, EC 2.5.1.54). Catalysed by 3-deoxy-7-phosphoheptulonate synthase: GWK63_03305.
2) 2-Dehydro-3-deoxy-D-arabino-heptonate 7-phosphate <=> 3-Dehydroquinate. 2-Dehydro-3-deoxy-D-arabino-heptonate 7-phosphate <=> 3-Dehydroquinate + Orthophosphate (R03083, EC 4.2.3.4). Catalysed by shikimate kinase / 3-dehydroquinate synthase: GWK63_03395.
3) 3-Dehydroquinate <=> 3-Dehydroshikimate. 3-Dehydroquinate <=> 3-Dehydroshikimate + H2O (R03084, EC 4.2.1.10). Catalysed by 3-dehydroquinate dehydratase II: aroQ (GWK63_00575).
4) 3-Dehydroshikimate <=> Shikimate. Shikimate + NADP+ <=> 3-Dehydroshikimate + NADPH + H+ (R02413, EC 1.1.1.25). Catalysed by shikimate dehydrogenase: GWK63_05195.
5) Shikimate <=> Shikimate 3-phosphate. ATP + Shikimate <=> ADP + Shikimate 3-phosphate (R02412, EC 2.7.1.71). Catalysed by shikimate kinase / 3-dehydroquinate synthase: GWK63_03395.
6) Shikimate 3-phosphate <=> 5-O-(1-Carboxyvinyl)-3-phosphoshikimate. Phosphoenolpyruvate + Shikimate 3-phosphate <=> Orthophosphate + 5-O-(1-Carboxyvinyl)-3-phosphoshikimate (R03460, EC 2.5.1.19). Catalysed by 3-phosphoshikimate 1-carboxyvinyltransferase: aroA (GWK63_11425).
7) 5-O-(1-Carboxyvinyl)-3-phosphoshikimate <=> Chorismate. 5-O-(1-Carboxyvinyl)-3-phosphoshikimate <=> Chorismate + Orthophosphate (R01714, EC 4.2.3.5). Catalysed by chorismate synthase: aroC (GWK63_08740).

Reaction sequence 13:
1) D-Fructose 6-phosphate <=> D-Glucosamine 6-phosphate. L-Glutamine + D-Fructose 6-phosphate <=> L-Glutamate + D-Glucosamine 6-phosphate (R00768, EC 2.6.1.16). Catalysed by glutamine---fructose-6-phosphate transaminase (isomerizing): glmS (GWK63_05130).
2) D-Glucosamine 6-phosphate <=> alpha-D-Glucosamine 1-phosphate. alpha-D-Glucosamine 1-phosphate <=> D-Glucosamine 6-phosphate (R02060, EC 5.4.2.10). Catalysed by phosphoglucosamine mutase: GWK63_12685.
3) alpha-D-Glucosamine 1-phosphate <=> N-Acetyl-alpha-D-glucosamine 1-phosphate. Acetyl-CoA + alpha-D-Glucosamine 1-phosphate <=> CoA + N-Acetyl-alpha-D-glucosamine 1-phosphate (R05332, EC 2.3.1.157). Catalysed by bifunctional UDP-N-acetylglucosamine pyrophosphorylase / glucosamine-1-phosphate N-acetyltransferase: glmU (GWK63_05125).
4) N-Acetyl-alpha-D-glucosamine 1-phosphate <=> UDP-N-acetyl-alpha-D-glucosamine. UTP + N-Acetyl-alpha-D-glucosamine 1-phosphate <=> Diphosphate + UDP-N-acetyl-alpha-D-glucosamine (R00416, EC 2.7.7.23). Catalysed by bifunctional UDP-N-acetylglucosamine pyrophosphorylase / glucosamine-1-phosphate N-acetyltransferase: glmU.
5) UDP-N-acetyl-alpha-D-glucosamine <=> UDP-N-acetyl-3-(1-carboxyvinyl)-D-glucosamine. Phosphoenolpyruvate + UDP-N-acetyl-alpha-D-glucosamine <=> UDP-N-acetyl-3-(1-carboxyvinyl)-D-glucosamine + Orthophosphate (R00660, EC 2.5.1.7). Catalysed by UDP-N-acetylglucosamine 1-carboxyvinyltransferase: murA (GWK63_12360).
6) UDP-N-acetyl-3-(1-carboxyvinyl)-D-glucosamine <=> UDP-N-acetylmuramate. UDP-N-acetylmuramate + NAD+ <=> UDP-N-acetyl-3-(1-carboxyvinyl)-D-glucosamine + NADH + H+ (R03191, EC 1.3.1.98). Catalysed by UDP-N-acetylmuramate dehydrogenase: murB (GWK63_09960). Alternatively: UDP-N-acetylmuramate + NADP+ <=> UDP-N-acetyl-3-(1-carboxyvinyl)-D-glucosamine + NADPH + H+ (R03192, EC 1.3.1.98). Catalysed by UDP-N-acetylmuramate dehydrogenase: murB.

Reaction sequence 14:
1) Chorismate <=> Anthranilate. Chorismate + Ammonia <=> Anthranilate + Pyruvate + H2O (R00985, EC 4.1.3.27). Catalysed by anthranilate synthase component I: trpE (GWK63_09555); anthranilate synthase component II: GWK63_09550. Alternatively: Chorismate + L-Glutamine <=> Anthranilate + Pyruvate + L-Glutamate (R00986, EC 4.1.3.27). Catalysed by anthranilate synthase component I: trpE; anthranilate synthase component II: GWK63_09550.
2) Anthranilate <=> N-(5-Phospho-D-ribosyl)anthranilate. N-(5-Phospho-D-ribosyl)anthranilate + Diphosphate <=> Anthranilate + 5-Phospho-alpha-D-ribose 1-diphosphate (R01073, EC 2.4.2.18). Catalysed by anthranilate phosphoribosyltransferase: trpD (GWK63_09545).
3) N-(5-Phospho-D-ribosyl)anthranilate <=> 1-(2-Carboxyphenylamino)-1-deoxy-D-ribulose 5-phosphate (R03509, EC 5.3.1.24). Catalysed by phosphoribosylanthranilate isomerase: GWK63_00500.
4) 1-(2-Carboxyphenylamino)-1-deoxy-D-ribulose 5-phosphate <=> Indoleglycerol phosphate. 1-(2-Carboxyphenylamino)-1-deoxy-D-ribulose 5-phosphate <=> Indoleglycerol phosphate + CO2 + H2O (R03508, EC 4.1.1.48). Catalysed by indole-3-glycerol phosphate synthase: trpC (GWK63_09540).
5) Indoleglycerol phosphate <=> L-Tryptophan. L-Serine + Indoleglycerol phosphate <=> L-Tryptophan + D-Glyceraldehyde 3-phosphate + H2O (R02722, EC 4.2.1.20). Catalysed by tryptophan synthase alpha chain: GWK63_00185; tryptophan synthase beta chain: trpB (GWK63_00190).

Reaction sequence 15:
1) L-Glutamate <=> N-Acetyl-L-glutamate. Acetyl-CoA + L-Glutamate <=> CoA + N-Acetyl-L-glutamate (R00259, EC 2.3.1.1). Catalysed by glutamate N-acetyltransferase / amino-acid N-acetyltransferase: argJ (GWK63_12770).
2) N-Acetyl-L-glutamate <=> N-Acetyl-L-glutamate 5-phosphate. ATP + N-Acetyl-L-glutamate <=> ADP + N-Acetyl-L-glutamate 5-phosphate (R02649, EC 2.7.2.8). Catalysed by acetylglutamate kinase: argB (GWK63_03615).
3) N-Acetyl-L-glutamate 5-phosphate <=> N-Acetyl-L-glutamate 5-semialdehyde. N-Acetyl-L-glutamate 5-semialdehyde + Orthophosphate + NADP+ <=> N-Acetyl-L-glutamate 5-phosphate + NADPH + H+ (R03443, EC 1.2.1.38). Catalysed by N-acetyl-gamma-glutamyl-phosphate reductase: argC (GWK63_03115).
4) N-Acetyl-L-glutamate 5-semialdehyde <=> N-Acetylornithine. N-Acetylornithine + 2-Oxoglutarate <=> N-Acetyl-L-glutamate 5-semialdehyde + L-Glutamate (R02283, EC 2.6.1.11). Catalysed by acetylornithine/N-succinyldiaminopimelate aminotransferase: GWK63_12260.
5) N-Acetylornithine <=> L-Ornithine. N-Acetylornithine + H2O <=> Acetate + L-Ornithine (R00669, EC 3.5.1.16). Catalysed by acetylornithine deacetylase: argE (GWK63_13460). Alternatively: N-Acetylornithine + L-Glutamate <=> L-Ornithine + N-Acetyl-L-glutamate (R02282, EC 2.3.1.35). Catalysed by glutamate N-acetyltransferase / amino-acid N-acetyltransferase: argJ.

Reaction sequence 16:
1) Uracil <=> 5,6-Dihydrouracil. 5,6-Dihydrouracil + NAD+ <=> Uracil + NADH + H+ (R00977, EC 1.3.1.1). Catalysed by dihydropyrimidine dehydrogenase (NAD+) subunit PreT: GWK63_07020; dihydropyrimidine dehydrogenase (NAD+) subunit PreA: preA (GWK63_07025).
2) 5,6-Dihydrouracil <=> 3-Ureidopropionate. 5,6-Dihydrouracil + H2O <=> 3-Ureidopropionate (R02269, EC 3.5.2.2). Catalysed by dihydropyrimidinase: GWK63_04090, hydA (GWK63_06960).
3) 3-Ureidopropionate <=> beta-Alanine. 3-Ureidopropionate + H2O <=> beta-Alanine + CO2 + Ammonia (R00905, EC 3.5.1.6). Catalysed by beta-ureidopropionase / N-carbamoyl-L-amino-acid hydrolase: GWK63_07030.
4) New starting compound: Thymine <=> (R)-5,6-Dihydrothymine. (R)-5,6-Dihydrothymine + NAD+ <=> Thymine + NADH + H+ (R11026, EC 1.3.1.1). Catalysed by dihydropyrimidine dehydrogenase (NAD+) subunit PreT: GWK63_07020; dihydropyrimidine dehydrogenase (NAD+) subunit PreA: preA.
5) (R)-5,6-Dihydrothymine <=> (R)-3-Ureidoisobutyrate. (R)-5,6-Dihydrothymine + H2O <=> (R)-3-Ureidoisobutyrate (R03055, EC 3.5.2.2). Catalysed by dihydropyrimidinase: GWK63_04090, hydA.
6) (R)-3-Ureidoisobutyrate <=> (R)-3-Amino-2-methylpropanoate. (R)-3-Ureidoisobutyrate + H2O <=> (R)-3-Amino-2-methylpropanoate + CO2 + Ammonia (R04666, EC 3.5.1.6). Catalysed by beta-ureidopropionase / N-carbamoyl-L-amino-acid hydrolase: GWK63_07030.

Reaction sequence 17:
1) Glycerone phosphate <=> D-Glyceraldehyde 3-phosphate. D-Glyceraldehyde 3-phosphate <=> Glycerone phosphate (R01015, EC 5.3.1.1). Catalysed by triosephosphate isomerase (TIM): GWK63_09570.
2) D-Glyceraldehyde 3-phosphate <=> 3-Phospho-D-glyceroyl phosphate. D-Glyceraldehyde 3-phosphate + Orthophosphate + NAD+ <=> 3-Phospho-D-glyceroyl phosphate + NADH + H+ (R01061, EC 1.2.1.12). Catalysed by glyceraldehyde 3-phosphate dehydrogenase (phosphorylating): gap (GWK63_02950).
3) 3-Phospho-D-glyceroyl phosphate <=> 3-Phospho-D-glycerate. ATP + 3-Phospho-D-glycerate <=> ADP + 3-Phospho-D-glyceroyl phosphate (R01512, EC 2.7.2.3). Catalysed by phosphoglycerate kinase: GWK63_02945.
4) 3-Phospho-D-glycerate <=> 2-Phospho-D-glycerate. 2-Phospho-D-glycerate <=> 3-Phospho-D-glycerate (R01518, EC 5.4.2.12). Catalysed by 2,3-bisphosphoglycerate-independent phosphoglycerate mutase: GWK63_10935.
5) 2-Phospho-D-glycerate <=> Phosphoenolpyruvate. 2-Phospho-D-glycerate <=> Phosphoenolpyruvate + H2O (R00658, EC 4.2.1.11). Catalysed by enolase 1/2/3: eno (GWK63_08615).
6) Phosphoenolpyruvate <=> Pyruvate. ATP + Pyruvate <=> ADP + Phosphoenolpyruvate (R00200, EC 2.7.1.40). Catalysed by pyruvate kinase: pyk (GWK63_14355).

Reaction sequence 18:
1) L-Aspartate <=> 4-Phospho-L-aspartate. Reaction R00480 (GWK63_08525), as in step 1 of reaction sequence 7.
2) 4-Phospho-L-aspartate <=> L-Aspartate 4-semialdehyde. Reaction R02291 (GWK63_00815), as in step 2 of reaction sequence 7.
3) L-Aspartate 4-semialdehyde <=> L-Homoserine. L-Homoserine + NAD+ <=> L-Aspartate 4-semialdehyde + NADH + H+ (R01773, EC 1.1.1.3). Catalysed by homoserine dehydrogenase: GWK63_12455. Alternatively: L-Homoserine + NADP+ <=> L-Aspartate 4-semialdehyde + NADPH + H+ (R01775, EC 1.1.1.3). Catalysed by homoserine dehydrogenase: GWK63_12455.
4) L-Homoserine <=> O-Phospho-L-homoserine. ATP + L-Homoserine <=> ADP + O-Phospho-L-homoserine (R01771, EC 2.7.1.39). Catalysed by homoserine kinase type II: GWK63_10560.
5) O-Phospho-L-homoserine <=> L-Threonine. O-Phospho-L-homoserine + H2O <=> L-Threonine + Orthophosphate (R01466, EC 4.2.3.1). Catalysed by threonine synthase: GWK63_03775.

Reaction sequence 19:
1) UDP <=> dUDP. Reaction R02018 (GWK63_01640, GWK63_09145, GWK63_09140), as in step 7 of reaction sequence 10.
2) dUDP <=> dUTP. Reaction R02331 (ndk), as in step 8 of reaction sequence 10.
3) dUTP <=> dUMP. dUTP + H2O <=> dUMP + Diphosphate (R02100, EC 3.6.1.23). Catalysed by dUTP diphosphatase: dut (GWK63_05075).
4) dUMP <=> dTMP. 5,10-Methylenetetrahydrofolate + dUMP + NADPH + H+ <=> Tetrahydrofolate + dTMP + NADP+ (R06613, EC 2.1.1.148). Catalysed by thymidylate synthase (FAD): GWK63_01160.
5) dTMP <=> dTDP. ATP + dTMP <=> ADP + dTDP (R02094, EC 2.7.4.9). Catalysed by dTMP kinase: tmk (GWK63_09225).
6) dTDP <=> dTTP. ATP + dTDP <=> ADP + dTTP (R02093, EC 2.7.4.6). Catalysed by nucleoside-diphosphate kinase: ndk.

Reaction sequence 20:
1) IMP <=> Xanthosine 5'-phosphate. IMP + NAD+ + H2O <=> Xanthosine 5'-phosphate + NADH + H+ (R01130, EC 1.1.1.205). Catalysed by IMP dehydrogenase: guaB (GWK63_09200).
2) Xanthosine 5'-phosphate <=> GMP. ATP + Xanthosine 5'-phosphate + Ammonia <=> AMP + Diphosphate + GMP (R01230, EC 6.3.5.2). Catalysed by GMP synthase (glutamine-hydrolysing): guaA (GWK63_09770). Alternatively: ATP + Xanthosine 5'-phosphate + L-Glutamine + H2O <=> AMP + Diphosphate + GMP + L-Glutamate (R01231, EC 6.3.5.2). Catalysed by GMP synthase (glutamine-hydrolysing): guaA.
3) GMP <=> GDP. ATP + GMP <=> ADP + GDP (R00332, EC 2.7.4.8). Catalysed by guanylate kinase: gmk (GWK63_14460).
4) GDP <=> GTP. ATP + GDP <=> ADP + GTP (R00330, EC 2.7.4.6). Catalysed by nucleoside-diphosphate kinase: ndk.

Reaction sequence 21:
1) UMP <=> UDP. ATP + UMP <=> ADP + UDP (R00158, EC 2.7.4.22). Catalysed by uridylate kinase: GWK63_03520.
2) UDP <=> UTP. ATP + UDP <=> ADP + UTP (R00156, EC 2.7.4.6). Catalysed by nucleoside-diphosphate kinase: ndk.
3) UTP <=> CTP. ATP + UTP + Ammonia <=> ADP + Orthophosphate + CTP (R00571, EC 6.3.4.2). Catalysed by CTP synthase: GWK63_09580. Alternatively: ATP + UTP + L-Glutamine + H2O <=> ADP + Orthophosphate + CTP + L-Glutamate (R00573, EC 6.3.4.2). Catalysed by CTP synthase: GWK63_09580.
4) CTP <=> CDP. ATP + CDP <=> ADP + CTP (R00570, EC 2.7.4.6). Catalysed by nucleoside-diphosphate kinase: ndk.

Reaction sequence 22:
1) L-Aspartate <=> Iminoaspartate. L-Aspartate + Oxygen <=> Iminoaspartate + Hydrogen peroxide (R00481, EC 1.4.3.16). Catalysed by L-aspartate oxidase: GWK63_06090.
2) Iminoaspartate <=> Quinolinate. Quinolinate + 2 H2O + Orthophosphate <=> Iminoaspartate + Glycerone phosphate (R04292, EC 2.5.1.72). Catalysed by quinolinate synthase: nadA (GWK63_06085).
3) Quinolinate <=> Nicotinate D-ribonucleotide. Nicotinate D-ribonucleotide + Diphosphate + CO2 <=> Quinolinate + 5-Phospho-alpha-D-ribose 1-diphosphate (R03348, EC 2.4.2.19). Catalysed by nicotinate-nucleotide pyrophosphorylase (carboxylating): GWK63_06095.
4) Nicotinate D-ribonucleotide <=> Deamino-NAD+. ATP + Nicotinate D-ribonucleotide <=> Diphosphate + Deamino-NAD+ (R03005, EC 2.7.7.18). Catalysed by nicotinate-nucleotide adenylyltransferase: GWK63_01830.
5) Deamino-NAD+ <=> NAD+. ATP + Deamino-NAD+ + L-Glutamine + H2O <=> AMP + Diphosphate + NAD+ + L-Glutamate (R00257, EC 6.3.5.1). Catalysed by NAD+ synthase (glutamine-hydrolysing): GWK63_01685.

Reaction sequence 23:
1) Pantothenate <=> D-4'-Phosphopantothenate. ATP + Pantothenate <=> ADP + D-4'-Phosphopantothenate (R03018, EC 2.7.1.33). Catalysed by type I pantothenate kinase: GWK63_02995.
2) D-4'-Phosphopantothenate <=> (R)-4'-Phosphopantothenoyl-L-cysteine. CTP + D-4'-Phosphopantothenate + L-Cysteine <=> CMP + Diphosphate + (R)-4'-Phosphopantothenoyl-L-cysteine (R04231, EC 6.3.2.5). Catalysed by phosphopantothenoylcysteine decarboxylase / phosphopantothenate---cysteine ligase: coaBC (GWK63_05080).
3) (R)-4'-Phosphopantothenoyl-L-cysteine <=> Pantetheine 4'-phosphate. (R)-4'-Phosphopantothenoyl-L-cysteine <=> Pantetheine 4'-phosphate + CO2 (R03269, EC 4.1.1.36). Catalysed by phosphopantothenoylcysteine decarboxylase / phosphopantothenate---cysteine ligase: coaBC.
4) Pantetheine 4'-phosphate <=> Dephospho-CoA. ATP + Pantetheine 4'-phosphate <=> Diphosphate + Dephospho-CoA (R03035, EC 2.7.7.3). Catalysed by pantetheine-phosphate adenylyltransferase: coaD (GWK63_02840).
5) Dephospho-CoA <=> CoA. ATP + Dephospho-CoA <=> ADP + CoA (R00130, EC 2.7.1.24). Catalysed by dephospho-CoA kinase: GWK63_05200.

Reaction sequence 24:
1) Pimeloyl-[acyl-carrier protein] <=> 8-Amino-7-oxononanoate. Pimeloyl-[acyl-carrier protein] + L-Alanine <=> 8-Amino-7-oxononanoate + Acyl-carrier protein + CO2 (R10124, EC 2.3.1.47). Catalysed by 8-amino-7-oxononanoate synthase: GWK63_05370, GWK63_08580.
2) New starting compound: Pimeloyl-CoA <=> 8-Amino-7-oxononanoate. Pimeloyl-CoA + L-Alanine <=> 8-Amino-7-oxononanoate + CoA + CO2 (R03210, EC 2.3.1.47). Catalysed by 8-amino-7-oxononanoate synthase: GWK63_05370, GWK63_08580.
3) 8-Amino-7-oxononanoate <=> 7,8-Diaminononanoate. S-Adenosyl-L-methionine + 8-Amino-7-oxononanoate <=> S-Adenosyl-4-methylthio-2-oxobutanoate + 7,8-Diaminononanoate (R03231, EC 2.6.1.62). Catalysed by adenosylmethionine---8-amino-7-oxononanoate aminotransferase: GWK63_08575.
4) 7,8-Diaminononanoate <=> Dethiobiotin. ATP + 7,8-Diaminononanoate + CO2 <=> ADP + Orthophosphate + Dethiobiotin (R03182, EC 6.3.3.3). Catalysed by dethiobiotin synthetase: bioD.
5) Dethiobiotin <=> Biotin. Dethiobiotin + Sulfur donor + 2 S-Adenosyl-L-methionine + 2 e- + 2 H+ <=> Biotin + 2 L-Methionine + 2 5'-Deoxyadenosine (R01078, EC 2.8.1.6). Catalysed by biotin synthase: bioB (GWK63_05255).

Reaction sequence 25:
1) GTP <=> (8S)-3',8-Cyclo-7,8-dihydroguanosine 5'-triphosphate. GTP + S-Adenosyl-L-methionine + Reduced acceptor <=> (8S)-3',8-Cyclo-7,8-dihydroguanosine 5'-triphosphate + 5'-Deoxyadenosine + L-Methionine + Acceptor (R09394, EC 4.1.99.22). Catalysed by GTP 3',8-cyclase: moaA (GWK63_08485).
2) (8S)-3',8-Cyclo-7,8-dihydroguanosine 5'-triphosphate <=> Precursor Z. (8S)-3',8-Cyclo-7,8-dihydroguanosine 5'-triphosphate + H2O <=> Precursor Z + Diphosphate (R11372, EC 4.6.1.17). Catalysed by cyclic pyranopterin monophosphate synthase: moaC (GWK63_09535).
3) Precursor Z <=> Molybdopterin. Precursor Z + 2 Thiocarboxy-[sulfur-carrier protein] <=> Molybdopterin + 2 Sulfur-carrier protein (R09395, EC 2.8.1.12). Catalysed by molybdopterin synthase catalytic subunit: GWK63_09150.
4) Molybdopterin <=> Adenylated molybdopterin. ATP + Molybdopterin <=> Diphosphate + Adenylated molybdopterin (R09726, EC 2.7.7.75). Catalysed by molybdopterin adenylyltransferase: moaB (GWK63_12895).
5) Adenylated molybdopterin <=> Molybdoenzyme molybdenum cofactor. Adenylated molybdopterin + Molybdate <=> Molybdoenzyme molybdenum cofactor + AMP + H2O (R09735, EC 2.10.1.1). Catalysed by molybdopterin molybdotransferase: GWK63_08600.

Reaction sequence 26:
1) IMP <=> N6-(1,2-Dicarboxyethyl)-AMP. GTP + IMP + L-Aspartate <=> GDP + Orthophosphate + N6-(1,2-Dicarboxyethyl)-AMP (R01135, EC 6.3.4.4). Catalysed by adenylosuccinate synthase: GWK63_03135.
2) N6-(1,2-Dicarboxyethyl)-AMP <=> AMP. N6-(1,2-Dicarboxyethyl)-AMP <=> Fumarate + AMP (R01083, EC 4.3.2.2). Catalysed by adenylosuccinate lyase: GWK63_09475.
3) AMP <=> ADP. ATP + AMP <=> 2 ADP (R00127, EC 2.7.4.3). Catalysed by adenylate kinase: GWK63_11100.
4) ADP <=> ATP. ATP + NDP <=> ADP + Nucleoside triphosphate (R00331, EC 2.7.4.6). Catalysed by nucleoside-diphosphate kinase: ndk.

Reaction sequence 27:
1) beta-D-Glucose 6-phosphate <=> D-Glucono-1,5-lactone 6-phosphate. Reaction R02736 (GWK63_00820, GWK63_01310, zwf), as in step 1 of reaction sequence 3.
2) D-Glucono-1,5-lactone 6-phosphate <=> 6-Phospho-D-gluconate. Reaction R02035 (pgl, GWK63_08515), as in step 2 of reaction sequence 3.
3) 6-Phospho-D-gluconate <=> 2-Dehydro-3-deoxy-6-phospho-D-gluconate. 6-Phospho-D-gluconate <=> 2-Dehydro-3-deoxy-6-phospho-D-gluconate + H2O (R02036, EC 4.2.1.12). Catalysed by phosphogluconate dehydratase: GWK63_02825.
4) 2-Dehydro-3-deoxy-6-phospho-D-gluconate <=> D-Glyceraldehyde 3-phosphate + Pyruvate (R05605, EC 4.1.2.14). Catalysed by 2-dehydro-3-deoxyphosphogluconate aldolase / (4S)-4-hydroxy-2-oxoglutarate aldolase: eda (GWK63_02820).

Reaction sequence 28:
1) Sulfate <=> Adenylyl sulfate. ATP + Sulfate <=> Diphosphate + Adenylyl sulfate (R00529, EC 2.7.7.4). Catalysed by bifunctional enzyme CysN/CysC: cysC (GWK63_08770); sulfate adenylyltransferase subunit 2: GWK63_08765.
2) Adenylyl sulfate <=> 3'-Phosphoadenylyl sulfate. ATP + Adenylyl sulfate <=> ADP + 3'-Phosphoadenylyl sulfate (R00509, EC 2.7.1.25). Catalysed by bifunctional enzyme CysN/CysC: cysC.
3) 3'-Phosphoadenylyl sulfate <=> Sulfite. Thioredoxin + 3'-Phosphoadenylyl sulfate <=> Thioredoxin disulfide + Sulfite + Adenosine 3',5'-bisphosphate (R02021, EC 1.8.4.8). Catalysed by phosphoadenosine phosphosulfate reductase: GWK63_08760.
4) Sulfite <=> Hydrogen sulfide. Hydrogen sulfide + 3 NADP+ + 3 H2O <=> Sulfite + 3 NADPH + 3 H+ (R00858, EC 1.8.1.2). Catalysed by sulfite reductase (NADPH) flavoprotein alpha-component: GWK63_16400; sulfite reductase (NADPH) hemoprotein beta-component: GWK63_08780.

Reaction sequence 29:
1) Glycine + Lipoylprotein <=> [Protein]-S8-aminomethyldihydrolipoyllysine + CO2 (R03425, EC 1.4.4.2). Catalysed by glycine cleavage system P protein (glycine dehydrogenase): gcvP (GWK63_02885).
2) [Protein]-S8-aminomethyldihydrolipoyllysine + Tetrahydrofolate <=> Dihydrolipoylprotein + 5,10-Methylenetetrahydrofolate + Ammonia (R04125, EC 2.1.2.10). Catalysed by glycine cleavage system T protein (aminomethyltransferase): gcvT (GWK63_02875).
3) Dihydrolipoylprotein <=> Lipoylprotein. Dihydrolipoylprotein + NAD+ <=> Lipoylprotein + NADH + H+ (R03815, EC 1.8.1.4). Catalysed by dihydrolipoyl dehydrogenase: GWK63_00860, lpdA.
4) From the substrate of step 2: Glycine + Tetrahydrofolate <=> Ammonia + 5,10-Methylenetetrahydrofolate. Glycine + Tetrahydrofolate + NAD+ <=> 5,10-Methylenetetrahydrofolate + Ammonia + CO2 + NADH + H+ (R01221, EC 1.4.1.27). Catalysed by glycine cleavage system P protein (glycine dehydrogenase): gcvP; dihydrolipoyl dehydrogenase: GWK63_00860, lpdA; glycine cleavage system T protein (aminomethyltransferase): gcvT; glycine cleavage system H protein: gcvH (GWK63_02880).

Reaction sequence 30:
1) 3-Methyl-2-oxobutanoic acid + Acetyl-CoA <=> alpha-Isopropylmalate. alpha-Isopropylmalate + CoA <=> Acetyl-CoA + 3-Methyl-2-oxobutanoic acid + H2O (R01213, EC 2.3.3.13). Catalysed by 2-isopropylmalate synthase: GWK63_02760.
2) alpha-Isopropylmalate => (2R,3S)-3-Isopropylmalate. alpha-Isopropylmalate <=> 2-Isopropylmaleate + H2O (R03968, EC 4.2.1.33). Catalysed by 3-isopropylmalate/(R)-2-methylmalate dehydratase large subunit: leuC (GWK63_10495); 3-isopropylmalate/(R)-2-methylmalate dehydratase small subunit: leuD (GWK63_10490). Then: (2R,3S)-3-Isopropylmalate <=> 2-Isopropylmaleate + H2O (R04001, EC 4.2.1.33). Catalysed by 3-isopropylmalate/(R)-2-methylmalate dehydratase large subunit: leuC; 3-isopropylmalate/(R)-2-methylmalate dehydratase small subunit: leuD.
3) (2R,3S)-3-Isopropylmalate <=> 4-Methyl-2-oxopentanoate. (2R,3S)-3-Isopropylmalate + NAD+ <=> (2S)-2-Isopropyl-3-oxosuccinate + NADH + H+ (R04426, EC 1.1.1.85). Catalysed by 3-isopropylmalate dehydrogenase: leuB (GWK63_10485). Then: 4-Methyl-2-oxopentanoate + CO2 <=> (2S)-2-Isopropyl-3-oxosuccinate (R01652). Non-enzymatic.

Reaction sequence 31 (genes listed for only part of it):
1) Acetyl-CoA <=> Malonyl-CoA. ATP + Acetyl-CoA + HCO3- <=> ADP + Orthophosphate + Malonyl-CoA (R00742, EC 6.4.1.2). Catalysed by acetyl-CoA carboxylase, biotin carboxylase subunit: accC (GWK63_00565), accC (GWK63_05875); acetyl-CoA carboxylase carboxyl transferase subunit alpha: GWK63_03410; acetyl-CoA carboxylase carboxyl transferase subunit beta: GWK63_00180; acetyl-CoA carboxylase biotin carboxyl carrier protein: GWK63_00570, GWK63_05870.
2) Malonyl-CoA <=> Malonyl-[acyl-carrier protein]. Malonyl-CoA + Acyl-carrier protein <=> CoA + Malonyl-[acyl-carrier protein] (R01626, EC 2.3.1.39). Catalysed by [acyl-carrier-protein] S-malonyltransferase: fabD (GWK63_05295).
3) From the substrate of step 1: Acetyl-CoA <=> Acetyl-[acyl-carrier protein]. Reaction R01624. No gene is listed for this step.
4) Acetyl-[acyl-carrier protein] + Malonyl-[acyl-carrier protein] <=> Acetoacetyl-[acp]. Reaction R04355 (fabF), as in step 1 of reaction sequence 1.
- Alternative to steps 3-4: Acetyl-CoA + Malonyl-[acyl-carrier protein] <=> Acetoacetyl-[acp]. Acetyl-CoA + Malonyl-[acyl-carrier protein] <=> Acetoacetyl-[acp] + CoA + CO2 (R10707, EC 2.3.1.180). Catalysed by 3-oxoacyl-[acyl-carrier-protein] synthase III: GWK63_10430.

Reaction sequence 32:
1) D-Glucose 1-phosphate <=> dTDP-glucose. dTTP + D-Glucose 1-phosphate <=> Diphosphate + dTDP-glucose (R02328, EC 2.7.7.24). Catalysed by glucose-1-phosphate thymidylyltransferase: rfbA (GWK63_04965).
2) dTDP-glucose <=> dTDP-4-oxo-6-deoxy-D-glucose. dTDP-glucose <=> dTDP-4-oxo-6-deoxy-D-glucose + H2O (R06513, EC 4.2.1.46). Catalysed by dTDP-glucose 4,6-dehydratase: rfbB (GWK63_00230), rfbB (GWK63_04960).
3) dTDP-4-oxo-6-deoxy-D-glucose <=> dTDP-4-dehydro-beta-L-rhamnose (R06514, EC 5.1.3.13). Catalysed by dTDP-4-dehydrorhamnose 3,5-epimerase: rfbC (GWK63_04870), GWK63_14630.
4) dTDP-4-dehydro-beta-L-rhamnose <=> dTDP-L-rhamnose. dTDP-L-rhamnose + NADP+ <=> dTDP-4-dehydro-beta-L-rhamnose + NADPH + H+ (R02777, EC 1.1.1.133). Catalysed by dTDP-4-dehydrorhamnose reductase: rfbD (GWK63_04865), rfbD (GWK63_14635).

Reaction sequence 33:
1) Octanoyl-[acp] <=> [Lipoyl-carrier protein E2]-N6-octanoyl-L-lysine. Octanoyl-[acp] + Lipoyl-carrier protein E2 <=> [Lipoyl-carrier protein E2]-N6-octanoyl-L-lysine + Acyl-carrier protein (R12427, EC 2.3.1.181). Catalysed by lipoyl(octanoyl) transferase: lipB (GWK63_08460).
2) [Lipoyl-carrier protein E2]-N6-octanoyl-L-lysine <=> Enzyme N6-(dihydrolipoyl)lysine. [Lipoyl-carrier protein E2]-N6-octanoyl-L-lysine + [Fe-S] cluster scaffold protein carrying a [4Fe-4S]2+ cluster + 2 S-Adenosyl-L-methionine + 2 Reduced [2Fe-2S] ferredoxin + 8 H+ <=> Enzyme N6-(dihydrolipoyl)lysine + [Fe-S] cluster scaffold protein + 2 Hydrogen sulfide + 4 Fe2+ + 2 L-Methionine + 2 5'-Deoxyadenosine + 2 Oxidized [2Fe-2S] ferredoxin (R12423, EC 2.8.1.8). Catalysed by lipoyl synthase: lipA (GWK63_09510).
3) From the substrate of step 1: Octanoyl-[acp] <=> [Glycine cleavage system H]-N6-octanoyl-L-lysine. Octanoyl-[acp] + Glycine cleavage system H <=> [Glycine cleavage system H]-N6-octanoyl-L-lysine + Acyl-carrier protein (R12428, EC 2.3.1.181). Catalysed by lipoyl(octanoyl) transferase: lipB.
4) [Glycine cleavage system H]-N6-octanoyl-L-lysine <=> Dihydrolipoylprotein. [Glycine cleavage system H]-N6-octanoyl-L-lysine + [Fe-S] cluster scaffold protein carrying a [4Fe-4S]2+ cluster + 2 S-Adenosyl-L-methionine + 2 Reduced [2Fe-2S] ferredoxin + 8 H+ <=> Dihydrolipoylprotein + [Fe-S] cluster scaffold protein + 2 Hydrogen sulfide + 4 Fe2+ + 2 L-Methionine + 2 5'-Deoxyadenosine + 2 Oxidized [2Fe-2S] ferredoxin (R12424, EC 2.8.1.8). Catalysed by lipoyl synthase: lipA.

Reaction sequence 34:
1) 5-(2-Hydroxyethyl)-4-methylthiazole <=> 4-Methyl-5-(2-phosphooxyethyl)thiazole. ATP + 5-(2-Hydroxyethyl)-4-methylthiazole <=> ADP + 4-Methyl-5-(2-phosphooxyethyl)thiazole (R04448, EC 2.7.1.50). Catalysed by hydroxyethylthiazole kinase: GWK63_04365.
2) New starting compound: 4-Amino-5-hydroxymethyl-2-methylpyrimidine <=> 4-Amino-2-methyl-5-(phosphooxymethyl)pyrimidine. ATP + 4-Amino-5-hydroxymethyl-2-methylpyrimidine <=> ADP + 4-Amino-2-methyl-5-(phosphooxymethyl)pyrimidine (R03471, EC 2.7.1.49). Catalysed by hydroxymethylpyrimidine/phosphomethylpyrimidine kinase: thiD (GWK63_12680).
3) 4-Amino-2-methyl-5-(phosphooxymethyl)pyrimidine <=> 4-Amino-5-hydroxymethyl-2-methylpyrimidine diphosphate. ATP + 4-Amino-2-methyl-5-(phosphooxymethyl)pyrimidine <=> ADP + 4-Amino-5-hydroxymethyl-2-methylpyrimidine diphosphate (R04509, EC 2.7.4.7). Catalysed by hydroxymethylpyrimidine/phosphomethylpyrimidine kinase: thiD.
4) 4-Amino-5-hydroxymethyl-2-methylpyrimidine diphosphate + 4-Methyl-5-(2-phosphooxyethyl)thiazole <=> Thiamin monophosphate. 4-Amino-5-hydroxymethyl-2-methylpyrimidine diphosphate + 4-Methyl-5-(2-phosphooxyethyl)thiazole <=> Diphosphate + Thiamin monophosphate (R03223, EC 2.5.1.3). Catalysed by thiamine-phosphate pyrophosphorylase: thiE (GWK63_01415), GWK63_05150.

Reaction sequence 35:
1) 3-Phospho-D-glycerate <=> 3-Phosphonooxypyruvate. 3-Phospho-D-glycerate + NAD+ <=> 3-Phosphonooxypyruvate + NADH + H+ (R01513, EC 1.1.1.95). Catalysed by D-3-phosphoglycerate dehydrogenase / 2-oxoglutarate reductase: GWK63_07150, serA (GWK63_08355).
2) 3-Phosphonooxypyruvate <=> O-Phospho-L-serine. O-Phospho-L-serine + 2-Oxoglutarate <=> 3-Phosphonooxypyruvate + L-Glutamate (R04173, EC 2.6.1.52). Catalysed by phosphoserine aminotransferase: GWK63_03125.
3) O-Phospho-L-serine <=> L-Serine. O-Phospho-L-serine + H2O <=> L-Serine + Orthophosphate (R00582, EC 3.1.3.3). Catalysed by phosphoserine phosphatase: serB (GWK63_14195).

Reaction sequence 36:
1) L-Glutamate <=> L-Glutamyl 5-phosphate. ATP + L-Glutamate <=> ADP + L-Glutamyl 5-phosphate (R00239, EC 2.7.2.11). Catalysed by glutamate 5-kinase: GWK63_09870.
2) L-Glutamyl 5-phosphate <=> L-Glutamate 5-semialdehyde. L-Glutamate 5-semialdehyde + Orthophosphate + NADP+ <=> L-Glutamyl 5-phosphate + NADPH + H+ (R03313, EC 1.2.1.41). Catalysed by glutamate-5-semialdehyde dehydrogenase: GWK63_01825.
3) L-Glutamate 5-semialdehyde <=> (S)-1-Pyrroline-5-carboxylate. L-Glutamate 5-semialdehyde <=> (S)-1-Pyrroline-5-carboxylate + H2O (R03314). Non-enzymatic.
4) (S)-1-Pyrroline-5-carboxylate <=> L-Proline. L-Proline + NADP+ <=> (S)-1-Pyrroline-5-carboxylate + NADPH + H+ (R01251, EC 1.5.1.2). Catalysed by pyrroline-5-carboxylate reductase: GWK63_01760.

Reaction sequence 37:
1) alpha-D-Glucose <=> alpha-D-Glucose 6-phosphate. ATP + alpha-D-Glucose <=> ADP + alpha-D-Glucose 6-phosphate (R01786, EC 2.7.1.2). Catalysed by glucokinase: glk (GWK63_04340).
2) alpha-D-Glucose 6-phosphate <=> D-Glucose 1-phosphate. D-Glucose 1-phosphate <=> alpha-D-Glucose 6-phosphate (R00959, EC 5.4.2.2). Catalysed by phosphoglucomutase: GWK63_08290.
3) D-Glucose 1-phosphate <=> UDP-glucose. UTP + D-Glucose 1-phosphate <=> Diphosphate + UDP-glucose (R00289, EC 2.7.7.9). Catalysed by UTP--glucose-1-phosphate uridylyltransferase: galU (GWK63_08470).

Reaction sequence 38:
1) Phosphatidylethanolamine <=> Phosphatidyl-N-methylethanolamine. S-Adenosyl-L-methionine + Phosphatidylethanolamine <=> S-Adenosyl-L-homocysteine + Phosphatidyl-N-methylethanolamine (R02056, EC 2.1.1.17). Catalysed by phosphatidylethanolamine/phosphatidyl-N-methylethanolamine N-methyltransferase: GWK63_03740.
2) Phosphatidyl-N-methylethanolamine <=> Phosphatidyl-N-dimethylethanolamine. S-Adenosyl-L-methionine + Phosphatidyl-N-methylethanolamine <=> S-Adenosyl-L-homocysteine + Phosphatidyl-N-dimethylethanolamine (R03424, EC 2.1.1.71). Catalysed by phosphatidylethanolamine/phosphatidyl-N-methylethanolamine N-methyltransferase: GWK63_03740.
3) Phosphatidyl-N-dimethylethanolamine <=> Phosphatidylcholine. S-Adenosyl-L-methionine + Phosphatidyl-N-dimethylethanolamine <=> S-Adenosyl-L-homocysteine + Phosphatidylcholine (R01320, EC 2.1.1.71). Catalysed by phosphatidylethanolamine/phosphatidyl-N-methylethanolamine N-methyltransferase: GWK63_03740.

Reaction sequence 39:
1) Phosphatidate <=> CDP-diacylglycerol. CTP + Phosphatidate <=> Diphosphate + CDP-diacylglycerol (R01799, EC 2.7.7.41). Catalysed by phosphatidate cytidylyltransferase: GWK63_03535.
2) CDP-diacylglycerol <=> Phosphatidylserine. CDP-diacylglycerol + L-Serine <=> CMP + Phosphatidylserine (R01800, EC 2.7.8.8). Catalysed by CDP-diacylglycerol---serine O-phosphatidyltransferase: GWK63_10765.
3) Phosphatidylserine <=> Phosphatidylethanolamine. Phosphatidylserine <=> Phosphatidylethanolamine + CO2 (R02055, EC 4.1.1.65). Catalysed by phosphatidylserine decarboxylase: GWK63_10760.

Reaction sequence 40:
1) Carbamoyl phosphate + L-Ornithine <=> L-Citrulline. Carbamoyl phosphate + L-Ornithine <=> Orthophosphate + L-Citrulline (R01398, EC 2.1.3.3). Catalysed by ornithine carbamoyltransferase: argF (GWK63_12265).
2) L-Citrulline + L-Aspartate <=> N-(L-Arginino)succinate. ATP + L-Citrulline + L-Aspartate <=> AMP + Diphosphate + N-(L-Arginino)succinate (R01954, EC 6.3.4.5). Catalysed by argininosuccinate synthase: GWK63_09000.
3) N-(L-Arginino)succinate <=> L-Arginine + Fumarate. N-(L-Arginino)succinate <=> Fumarate + L-Arginine (R01086, EC 4.3.2.1). Catalysed by argininosuccinate lyase: argH (GWK63_05185).

Reaction sequence 41:
1) D-Fructose 6-phosphate <=> D-Mannose 6-phosphate. D-Mannose 6-phosphate <=> D-Fructose 6-phosphate (R00772, EC 5.3.1.8). Catalysed by mannose-1-phosphate guanylyltransferase / mannose-6-phosphate isomerase: GWK63_02500, GWK63_04915.

This pathway is Metabolic pathways - Komagataeibacter rhaeticus.
KEGG pathway kre01100
